Selenocompound metabolism in Blochmannia vafer (strain BVAF)
Subsystem of Path2Models BMID000000142038, a genome-scale metabolic model of Blochmannia vafer (strain BVAF). It holds 10 reactions and 8 genes.
The model assigns no subsystems; reactions are grouped by the KEGG pathway of their KEGG reaction, so a group may be only a fragment of its pathway. Arrows are two-way because the pipeline did not curate directions.

reaction | equation | compartment | EC | gene rule | PMID
MNXR15372_i: Hydrogen selenide:NADP+ oxidoreductase | 2 H(+) + 3 H2O + 3 NADP(+) + hydrogen selenide <-> 5 H(+) + selenous acid + 3 NADPH | intracellular | 1.8.1.2, 1.8.1.9 | BVAF_390 | -
MNXR57189_i: L-selenocysteine selenide-lyase (L-alanine-forming) | H(+) + L-alanine zwitterion + an oxidized electron acceptor + hydrogen selenide <-> AH2 + L-selenocysteine zwitterion | intracellular | 4.4.1.16 | BVAF_365 | -
MNXR15849_i: O-phosphorylhomoserine:selenocysteine Se-(3-amino-3-carboxypropyl)transferase | H(+) + O-phosphonato-L-homoserine(2-) + L-selenocysteine zwitterion <-> H(+) + L-selenocystathionine + phosphate | intracellular | 2.5.1.-, 2.5.1.48 | BVAF_601 | -
MNXR11613_i: O4-succinyl-L-homoserine:L-selenocysteine Se-(3-amino-3-carboxypropyl)transferase | H(+) + L-selenocystathionine + succinate(2-) <-> L-selenocysteine zwitterion + O-succinyl-L-homoserinate(1-) | intracellular | 2.5.1.48 | BVAF_601 | -
MNXR15847_i: Selenocystathionine L-homocysteine-lyase (deaminating) | 2 H(+) + NH4(+) + pyruvate + selenohomocysteine <-> 2 H(+) + L-selenocystathionine + H2O | intracellular | 4.4.1.8 | BVAF_067 | -
MNXR55908_i: ATP:selenate adenylyltransferase | 2 H(+) + selenic acid + ATP <-> 2 H(+) + diphosphate(3-) + adenosine 5'-phosphoselenate | intracellular | 2.7.7.4 | BVAF_163 or BVAF_164 | -
MNXR59708_i: Selenomethionine:tRNAMet ligase (AMP-forming) | diphosphate(3-) + AMP + Sem-tRNA(Met) <-> L-selenomethionine + ATP + tRNA(Met) | intracellular | 6.1.1.10 | BVAF_472 | -
MNXR61122_i: 5-methyltetrahydropteroyltri-L-glutamate:L-selenohomocysteine Se-methyltransferase | 5 H(+) + L-selenomethionine + tetrahydropteroyltri-L-glutamate(4-) <-> 5 H(+) + selenohomocysteine + 5-methyltetrahydropteroyltri-L-glutamate(4-) | intracellular | 2.1.1.13, 2.1.1.14 | BVAF_626 | -
MNXR61123_i: Se-methyl-L-selenocysteine methaneselenol-lyase (deaminating; pyruvate-forming) | H2O + Se-methyl-L-selenocysteine zwitterion <-> NH4(+) + pyruvate + methylselenol | intracellular | 4.4.1.16 | BVAF_365 | -
MNXR61128_i: methaneselenol:NADP+ oxidoreductase | 2 H2O + 2 NADP(+) + methylselenol <-> 2 H(+) + Methylselenic acid + 2 NADPH | intracellular | 1.8.1.9 | BVAF_390 | -